5-aminoimidazole ribonucleotide biosynthesis II in an organism or community that the file does not name
Subsystem of Core_model_1_0_0_alpha (Subasree514/Flux_Simulations), a genome-scale metabolic model of an organism or community that the file does not name. It holds 5 reactions.

1. PRPPAMIDOTRANS-RXN:Amidophosphoribosyltransferase (PRPPAMIDOTRANS_RXN_p), EC 2.4.2.14
   PRPP + H2O + L-Glutamine → PPi + 5-P-BETA-D-RIBOSYL-AMINE + L-Glutamate  (plastid)

2. GLYRIBONUCSYN-RXN:Phosphoribosylamine--glycine ligase (GLYRIBONUCSYN_RXN_p), EC 6.3.4.13
   5-P-BETA-D-RIBOSYL-AMINE + ATP + Glycine → H+ + 5-PHOSPHO-RIBOSYL-GLYCINEAMIDE + ADP + Pi  (plastid)

3. GART-RXN:Phosphoribosylglycinamide formyltransferase (GART_RXN_p), EC 2.1.2.2
   5-PHOSPHO-RIBOSYL-GLYCINEAMIDE + 10-FORMYL-THF → Tetrahydrofolate + 5-P-RIBOSYL-N-FORMYLGLYCINEAMIDE + H+  (plastid)

4. FGAMSYN-RXN:phosphoribosylformylglycinamidine synthetase (FGAMSYN_RXN_p), EC 6.3.5.3
   5-P-RIBOSYL-N-FORMYLGLYCINEAMIDE + H2O + ATP + L-Glutamine → H+ + ADP + 5-PHOSPHORIBOSYL-N-FORMYLGLYCINEAMIDINE + Pi + L-Glutamate  (plastid)

5. AIRS-RXN:NIL (AIRS_RXN_p), EC 6.3.3.1
   5-PHOSPHORIBOSYL-N-FORMYLGLYCINEAMIDINE + ATP → ADP + H+ + 5-PHOSPHORIBOSYL-5-AMINOIMIDAZOLE + Pi  (plastid)